A KEGG organism pathway
Organism: Coccomyxa subellipsoidea (Eukaryotes > Plants > Green algae > Trebouxiophyceae)
Genes are placed on KEGG's reference pathway by orthology. The organism may not use every step.

[Reaction sequence 1]
1) ADP => dADP. dADP + Thioredoxin disulfide + H2O <=> Thioredoxin + ADP (R02017, EC 1.17.4.1). Catalysed by ribonucleoside-diphosphate reductase subunit M1: COCSUDRAFT_54521; ribonucleoside-diphosphate reductase subunit M2: COCSUDRAFT_12792, COCSUDRAFT_47007, COCSUDRAFT_65254.
2) dADP <=> dATP. ATP + dADP <=> ADP + dATP (R01137, EC 2.7.4.6). Catalysed by nucleoside-diphosphate kinase: COCSUDRAFT_25723, COCSUDRAFT_33687.
3) New starting compound: GDP => dGDP. dGDP + Thioredoxin disulfide + H2O <=> GDP + Thioredoxin (R02019, EC 1.17.4.1). Catalysed by ribonucleoside-diphosphate reductase subunit M1: COCSUDRAFT_54521; ribonucleoside-diphosphate reductase subunit M2: COCSUDRAFT_12792, COCSUDRAFT_47007, COCSUDRAFT_65254.
4) dGDP <=> dGTP. ATP + dGDP <=> ADP + dGTP (R01857, EC 2.7.4.6). Catalysed by nucleoside-diphosphate kinase: COCSUDRAFT_25723, COCSUDRAFT_33687.
5) New starting compound: CDP => dCDP. dCDP + Thioredoxin disulfide + H2O <=> Thioredoxin + CDP (R02024, EC 1.17.4.1). Catalysed by ribonucleoside-diphosphate reductase subunit M1: COCSUDRAFT_54521; ribonucleoside-diphosphate reductase subunit M2: COCSUDRAFT_12792, COCSUDRAFT_47007, COCSUDRAFT_65254.
6) dCDP <=> dCTP. ATP + dCDP <=> ADP + dCTP (R02326, EC 2.7.4.6). Catalysed by nucleoside-diphosphate kinase: COCSUDRAFT_25723, COCSUDRAFT_33687.
7) New starting compound: UDP <=> dUDP. dUDP + Thioredoxin disulfide + H2O <=> Thioredoxin + UDP (R02018, EC 1.17.4.1). Catalysed by ribonucleoside-diphosphate reductase subunit M1: COCSUDRAFT_54521; ribonucleoside-diphosphate reductase subunit M2: COCSUDRAFT_12792, COCSUDRAFT_47007, COCSUDRAFT_65254.
8) dUDP <=> dUTP. ATP + dUDP <=> ADP + dUTP (R02331, EC 2.7.4.6). Catalysed by nucleoside-diphosphate kinase: COCSUDRAFT_25723, COCSUDRAFT_33687.

[Reaction sequence 2]
1) UDP <=> dUDP. Reaction R02018 (COCSUDRAFT_54521, COCSUDRAFT_12792, COCSUDRAFT_47007, COCSUDRAFT_65254), as in step 7 of reaction sequence 1.
2) dUDP <=> dUTP. Reaction R02331 (COCSUDRAFT_25723, COCSUDRAFT_33687), as in step 8 of reaction sequence 1.
3) dUTP => dUMP. dUTP + H2O <=> dUMP + Diphosphate (R02100, EC 3.6.1.23). Catalysed by dUTP diphosphatase: COCSUDRAFT_21846.
4) dUMP => dTMP. dUMP + 5,10-Methylenetetrahydrofolate <=> Dihydrofolate + dTMP (R02101, EC 2.1.1.45). Catalysed by dihydrofolate reductase / thymidylate synthase: COCSUDRAFT_37014.
5) dTMP => dTDP. ATP + dTMP <=> ADP + dTDP (R02094, EC 2.7.4.9). Catalysed by dTMP kinase: COCSUDRAFT_48524.
6) dTDP <=> dTTP. ATP + dTDP <=> ADP + dTTP (R02093, EC 2.7.4.6). Catalysed by nucleoside-diphosphate kinase: COCSUDRAFT_25723, COCSUDRAFT_33687.

[Reaction sequence 3]
1) IMP => Xanthosine 5'-phosphate. IMP + NAD+ + H2O <=> Xanthosine 5'-phosphate + NADH + H+ (R01130, EC 1.1.1.205). Catalysed by IMP dehydrogenase: COCSUDRAFT_52588.
2) Xanthosine 5'-phosphate => GMP. ATP + Xanthosine 5'-phosphate + Ammonia <=> AMP + Diphosphate + GMP (R01230, EC 6.3.5.2). Catalysed by GMP synthase (glutamine-hydrolysing): COCSUDRAFT_36970. Alternatively: ATP + Xanthosine 5'-phosphate + L-Glutamine + H2O <=> AMP + Diphosphate + GMP + L-Glutamate (R01231, EC 6.3.5.2). Catalysed by GMP synthase (glutamine-hydrolysing): COCSUDRAFT_36970.
3) GMP <=> GDP. ATP + GMP <=> ADP + GDP (R00332, EC 2.7.4.8). Catalysed by guanylate kinase: COCSUDRAFT_13055, COCSUDRAFT_23884.
4) GDP <=> GTP. ATP + GDP <=> ADP + GTP (R00330, EC 2.7.4.6). Catalysed by nucleoside-diphosphate kinase: COCSUDRAFT_25723, COCSUDRAFT_33687.

[Reaction sequence 4]
1) UMP <=> UDP. ATP + UMP <=> ADP + UDP (R00158, EC 2.7.4.14). Catalysed by UMP-CMP kinase: COCSUDRAFT_17307, COCSUDRAFT_17599.
2) UDP <=> UTP. ATP + UDP <=> ADP + UTP (R00156, EC 2.7.4.6). Catalysed by nucleoside-diphosphate kinase: COCSUDRAFT_25723, COCSUDRAFT_33687.
3) UTP => CTP. ATP + UTP + Ammonia <=> ADP + Orthophosphate + CTP (R00571, EC 6.3.4.2). Catalysed by CTP synthase: COCSUDRAFT_25157. Alternatively: ATP + UTP + L-Glutamine + H2O <=> ADP + Orthophosphate + CTP + L-Glutamate (R00573, EC 6.3.4.2). Catalysed by CTP synthase: COCSUDRAFT_25157.
4) CTP <=> CDP. ATP + CDP <=> ADP + CTP (R00570, EC 2.7.4.6). Catalysed by nucleoside-diphosphate kinase: COCSUDRAFT_25723, COCSUDRAFT_33687.

[Reaction sequence 5]
1) IMP => N6-(1,2-Dicarboxyethyl)-AMP. GTP + IMP + L-Aspartate <=> GDP + Orthophosphate + N6-(1,2-Dicarboxyethyl)-AMP (R01135, EC 6.3.4.4). Catalysed by adenylosuccinate synthase: COCSUDRAFT_47829.
2) N6-(1,2-Dicarboxyethyl)-AMP => AMP. N6-(1,2-Dicarboxyethyl)-AMP <=> Fumarate + AMP (R01083, EC 4.3.2.2). Catalysed by adenylosuccinate lyase: COCSUDRAFT_43912.
3) AMP <=> ADP. ATP + AMP <=> 2 ADP (R00127, EC 2.7.4.3). Catalysed by adenylate kinase: COCSUDRAFT_17923, COCSUDRAFT_29851, COCSUDRAFT_32281, COCSUDRAFT_65858; adenylate kinase: COCSUDRAFT_16595.
4) ADP <=> ATP. ATP + NDP <=> ADP + Nucleoside triphosphate (R00331, EC 2.7.4.6). Catalysed by nucleoside-diphosphate kinase: COCSUDRAFT_25723, COCSUDRAFT_33687.

[Reaction sequence 6 (genes listed for only part of it)]
1) AMP => IMP. AMP + H2O <=> IMP + Ammonia (R00181, EC 3.5.4.6). Catalysed by AMP deaminase: COCSUDRAFT_18780.
2) IMP => Inosine. IMP + H2O <=> Inosine + Orthophosphate (R01126, EC 3.1.3.5, 3.1.3.99, 3.1.3.-). Catalysed by 5'/3'-nucleotidase: COCSUDRAFT_16740; IMP and pyridine-specific 5'-nucleotidase: COCSUDRAFT_59997.
3) From the substrate of step 1: AMP => Adenosine. AMP + H2O <=> Adenosine + Orthophosphate (R00183, EC 3.1.3.5). Catalysed by 5'/3'-nucleotidase: COCSUDRAFT_16740.
4) Adenosine => Inosine. Reaction R01560. No gene is listed for this step.
5) Inosine <=> Hypoxanthine. Reaction R01863. No gene is listed for this step.
6) Hypoxanthine => Xanthine. Hypoxanthine + NAD+ + H2O <=> Xanthine + NADH + H+ (R01768, EC 1.17.1.4). Catalysed by xanthine dehydrogenase/oxidase: COCSUDRAFT_53984. Alternatively: Hypoxanthine + Oxygen + H2O <=> Xanthine + Hydrogen peroxide (R01769, EC 1.17.3.2). Catalysed by xanthine dehydrogenase/oxidase: COCSUDRAFT_53984.
7) Xanthine => Urate. Xanthine + NAD+ + H2O <=> Urate + NADH + H+ (R02103, EC 1.17.1.4). Catalysed by xanthine dehydrogenase/oxidase: COCSUDRAFT_53984. Alternatively: Xanthine + H2O + Oxygen <=> Urate + Hydrogen peroxide (R02107, EC 1.17.3.2). Catalysed by xanthine dehydrogenase/oxidase: COCSUDRAFT_53984.

[Reaction sequence 7 (genes listed for only part of it)]
1) GMP => Guanosine. GMP + H2O <=> Guanosine + Orthophosphate (R01227, EC 3.1.3.5). Catalysed by 5'/3'-nucleotidase: COCSUDRAFT_16740.
2) Guanosine <=> Guanine. Reaction R02147. No gene is listed for this step.
3) Guanine => Xanthine. Guanine + H2O <=> Xanthine + Ammonia (R01676, EC 3.5.4.3). Catalysed by guanine deaminase: COCSUDRAFT_18815.
4) Xanthine => Urate. Reaction R02103 (COCSUDRAFT_53984), as in step 7 of reaction sequence 6. Alternatively: Reaction R02107 (COCSUDRAFT_53984), as in step 7 of reaction sequence 6.

[Further reactions]
- ADP => AMP. ADP + H2O <=> AMP + Orthophosphate (R00122, EC 3.6.1.5). Catalysed by apyrase: COCSUDRAFT_28740.
- Adenine <=> AMP. AMP + Diphosphate <=> Adenine + 5-Phospho-alpha-D-ribose 1-diphosphate (R00190, EC 2.4.2.7). Catalysed by adenine phosphoribosyltransferase: COCSUDRAFT_32370.
- Adenine => Hypoxanthine. Adenine + H2O <=> Hypoxanthine + Ammonia (R01244, EC 3.5.4.2). Catalysed by adenine deaminase: COCSUDRAFT_37186.
- Hypoxanthine => IMP. IMP + Diphosphate <=> Hypoxanthine + 5-Phospho-alpha-D-ribose 1-diphosphate (R01132, EC 2.4.2.8). Catalysed by hypoxanthine phosphoribosyltransferase: COCSUDRAFT_83468.
- GDP => GMP. GDP + H2O <=> GMP + Orthophosphate (R00328, EC 3.6.1.5). Catalysed by apyrase: COCSUDRAFT_28740.
- dGMP => Deoxyguanosine. dGMP + H2O <=> Deoxyguanosine + Orthophosphate (R01968, EC 3.1.3.5, 3.1.3.89). Catalysed by 5'/3'-nucleotidase: COCSUDRAFT_16740; 5'-deoxynucleotidase: COCSUDRAFT_52437.
- Guanine => GMP. GMP + Diphosphate <=> Guanine + 5-Phospho-alpha-D-ribose 1-diphosphate (R01229, EC 2.4.2.8). Catalysed by hypoxanthine phosphoribosyltransferase: COCSUDRAFT_83468.
- dGMP <=> dGDP. ATP + dGMP <=> ADP + dGDP (R02090, EC 2.7.4.8). Catalysed by guanylate kinase: COCSUDRAFT_13055, COCSUDRAFT_23884.
- CDP => CMP. CDP + H2O <=> CMP + Orthophosphate (R00514, EC 3.6.1.5). Catalysed by apyrase: COCSUDRAFT_28740.
- Uracil => UMP. UMP + Diphosphate <=> Uracil + 5-Phospho-alpha-D-ribose 1-diphosphate (R00966, EC 2.4.2.9). Catalysed by uracil phosphoribosyltransferase: COCSUDRAFT_34114.
- UMP => Uridine. UMP + H2O <=> Uridine + Orthophosphate (R00963, EC 3.1.3.5). Catalysed by 5'/3'-nucleotidase: COCSUDRAFT_16740.
- Uridine => UMP. ATP + Uridine <=> ADP + UMP (R00964, EC 2.7.1.48). Catalysed by uridine kinase: COCSUDRAFT_31146, COCSUDRAFT_49381, COCSUDRAFT_64468.
- Uridine => UMP. GTP + Uridine <=> GDP + UMP (R00968, EC 2.7.1.48). Catalysed by uridine kinase: COCSUDRAFT_31146, COCSUDRAFT_49381, COCSUDRAFT_64468.
- Uridine => Uracil. Uridine + H2O <=> Uracil + D-Ribose (R01080, EC 3.2.2.3). Catalysed by uridine nucleosidase: COCSUDRAFT_83455.
- CMP => Cytidine. CMP + H2O <=> Cytidine + Orthophosphate (R00511, EC 3.1.3.5). Catalysed by 5'/3'-nucleotidase: COCSUDRAFT_16740.
- Cytidine => CMP. ATP + Cytidine <=> ADP + CMP (R00513, EC 2.7.1.48). Catalysed by uridine kinase: COCSUDRAFT_31146, COCSUDRAFT_49381, COCSUDRAFT_64468.
- CMP <=> CDP. ATP + CMP <=> ADP + CDP (R00512, EC 2.7.4.14). Catalysed by UMP-CMP kinase: COCSUDRAFT_17307, COCSUDRAFT_17599.
- Cytidine => CMP. GTP + Cytidine <=> GDP + CMP (R00517, EC 2.7.1.48). Catalysed by uridine kinase: COCSUDRAFT_31146, COCSUDRAFT_49381, COCSUDRAFT_64468.
- Cytidine => Uridine. Cytidine + H2O <=> Uridine + Ammonia (R01878, EC 3.5.4.5). Catalysed by cytidine deaminase: COCSUDRAFT_37578.
- dUMP => dUDP. ATP + dUMP <=> ADP + dUDP (R02098, EC 2.7.4.9). Catalysed by dTMP kinase: COCSUDRAFT_48524.
- dUMP => Deoxyuridine. dUMP + H2O <=> Deoxyuridine + Orthophosphate (R02102, EC 3.1.3.5, 3.1.3.89). Catalysed by 5'/3'-nucleotidase: COCSUDRAFT_16740; 5'-deoxynucleotidase: COCSUDRAFT_52437.
- Deoxyuridine => dUMP. ATP + Deoxyuridine <=> ADP + dUMP (R02099, EC 2.7.1.21). Catalysed by thymidine kinase: COCSUDRAFT_15651, COCSUDRAFT_32466.
- dCMP => Deoxycytidine. dCMP + H2O <=> Deoxycytidine + Orthophosphate (R01664, EC 3.1.3.5, 3.1.3.89). Catalysed by 5'/3'-nucleotidase: COCSUDRAFT_16740; 5'-deoxynucleotidase: COCSUDRAFT_52437.
- dCMP <=> dCDP. ATP + dCMP <=> ADP + dCDP (R01665, EC 2.7.4.14). Catalysed by UMP-CMP kinase: COCSUDRAFT_17307, COCSUDRAFT_17599.
- Deoxycytidine => Deoxyuridine. Deoxycytidine + H2O <=> Deoxyuridine + Ammonia (R02485, EC 3.5.4.5). Catalysed by cytidine deaminase: COCSUDRAFT_37578.
- dTMP => Thymidine. dTMP + H2O <=> Thymidine + Orthophosphate (R01569, EC 3.1.3.5, 3.1.3.89). Catalysed by 5'/3'-nucleotidase: COCSUDRAFT_16740; 5'-deoxynucleotidase: COCSUDRAFT_52437.
- Thymidine => dTMP. ATP + Thymidine <=> ADP + dTMP (R01567, EC 2.7.1.21). Catalysed by thymidine kinase: COCSUDRAFT_15651, COCSUDRAFT_32466.
- dTDP => dTMP. dTDP + H2O <=> dTMP + Orthophosphate (R02092, EC 3.6.1.5). Catalysed by apyrase: COCSUDRAFT_28740.
- dTTP => dTDP. dTTP + H2O <=> dTDP + Orthophosphate (R02095, EC 3.6.1.5). Catalysed by apyrase: COCSUDRAFT_28740.
- Adenosine <=> AMP. ATP + Adenosine <=> ADP + AMP (R00185, EC 2.7.1.20). Catalysed by adenosine kinase: COCSUDRAFT_66871.
- Xanthine => Xanthosine 5'-phosphate. Xanthosine 5'-phosphate + Diphosphate <=> Xanthine + 5-Phospho-alpha-D-ribose 1-diphosphate (R02142, EC 2.4.2.8). Catalysed by hypoxanthine phosphoribosyltransferase: COCSUDRAFT_83468.
- Xanthosine 5'-phosphate => Xanthosine. Xanthosine 5'-phosphate + H2O <=> Xanthosine + Orthophosphate (R02719, EC 3.1.3.5). Catalysed by 5'/3'-nucleotidase: COCSUDRAFT_16740.
- ATP => ADP. ATP + H2O <=> ADP + Orthophosphate (R00086, EC 3.6.1.5). Catalysed by apyrase: COCSUDRAFT_28740.
- GTP => GDP. GTP + H2O <=> GDP + Orthophosphate (R00335, EC 3.6.1.5). Catalysed by apyrase: COCSUDRAFT_28740.
- UTP => UDP. UTP + H2O <=> UDP + Orthophosphate (R00159, EC 3.6.1.5). Catalysed by apyrase: COCSUDRAFT_28740.
- CTP => CDP. CTP + H2O <=> CDP + Orthophosphate (R00569, EC 3.6.1.5). Catalysed by apyrase: COCSUDRAFT_28740.
- XTP => Xanthosine 5'-phosphate. XTP + H2O <=> Xanthosine 5'-phosphate + Diphosphate (R02720, EC 3.6.1.66). Catalysed by XTP/dITP diphosphohydrolase: COCSUDRAFT_12647.
- dIDP <=> dITP. ATP + dIDP <=> ADP + dITP (R03530, EC 2.7.4.6). Catalysed by nucleoside-diphosphate kinase: COCSUDRAFT_25723, COCSUDRAFT_33687.
- dITP => 2'-Deoxyinosine 5'-phosphate. dITP + H2O <=> 2'-Deoxyinosine 5'-phosphate + Diphosphate (R03531, EC 3.6.1.66). Catalysed by XTP/dITP diphosphohydrolase: COCSUDRAFT_12647.
- 2'-Deoxyinosine 5'-phosphate => Deoxyinosine. 2'-Deoxyinosine 5'-phosphate + H2O <=> Deoxyinosine + Orthophosphate (R12958, EC 3.1.3.5, 3.1.3.89). Catalysed by 5'/3'-nucleotidase: COCSUDRAFT_16740; 5'-deoxynucleotidase: COCSUDRAFT_52437.
- ITP => IDP. ITP + H2O <=> IDP + Orthophosphate (R00719, EC 3.6.1.5). Catalysed by apyrase: COCSUDRAFT_28740.
- IDP <=> ITP. ATP + IDP <=> ADP + ITP (R00722, EC 2.7.4.6). Catalysed by nucleoside-diphosphate kinase: COCSUDRAFT_25723, COCSUDRAFT_33687.
- IDP => IMP. IDP + H2O <=> IMP + Orthophosphate (R00961, EC 3.6.1.5). Catalysed by apyrase: COCSUDRAFT_28740.
- dAMP <=> dADP. ATP + dAMP <=> ADP + dADP (R01547, EC 2.7.4.3). Catalysed by adenylate kinase: COCSUDRAFT_17923, COCSUDRAFT_29851, COCSUDRAFT_32281, COCSUDRAFT_65858; adenylate kinase: COCSUDRAFT_16595.
- dAMP => Deoxyadenosine. dAMP + H2O <=> Deoxyadenosine + Orthophosphate (R02088, EC 3.1.3.5, 3.1.3.89). Catalysed by 5'/3'-nucleotidase: COCSUDRAFT_16740; 5'-deoxynucleotidase: COCSUDRAFT_52437.

Name of this pathway: Nucleotide metabolism - Coccomyxa subellipsoidea
KEGG pathway csl01232
Class: Pathway map

[Modules complete in this genome]
- Adenine ribonucleotide biosynthesis, IMP => ADP,ATP (M00049)
- Guanine ribonucleotide biosynthesis, IMP => GDP,GTP (M00050)
- Pyrimidine ribonucleotide biosynthesis, UMP => UDP/UTP,CDP/CTP (M00052)
- Deoxyribonucleotide biosynthesis, ADP/GDP/CDP/UDP => dATP/dGTP/dCTP/dUTP (M00053)
- Pyrimidine deoxyribonucleotide biosynthesis, UDP => dTTP (M00938)
